One subsystem of KBase model GCF_000191145.1, a genome-scale metabolic model of Acinetobacter pittii PHEA-2: 12 reactions and 7 genes.
The model file names no subsystems; reactions are grouped by the subsystem or pathway that their identifiers have in BiGG, VMH, KEGG or MetaCyc, so a group may be only a fragment of its pathway.

reaction | equation | compartment | EC | gene rule | PMID
dimethyallyl diphosphate:NADP+ oxidoreductase | NADPH + H+ + 1-Hydroxy-2-methyl-2-butenyl 4-diphosphate => H2O + NADP + DMAPP | cytosol | 1.17.1.2 | ispH [BDGL_002636] | -
Dimethylallyl-diphosphate:isopentenyl-diphosphate | Isopentenyldiphosphate + DMAPP => PPi + H+ + Geranyldiphosphate | cytosol | 2.5.1.1 | ispA [BDGL_002213] | -
Geranyl-diphosphate:isopentenyl-diphosphate geranyltrans-transferase | Isopentenyldiphosphate + Geranyldiphosphate => PPi + H+ + Farnesyldiphosphate | cytosol | 2.5.1.10 | ispA [BDGL_002213] | -
Undecaprenyl diphosphate synthase | 8 Isopentenyldiphosphate + Farnesyldiphosphate <=> 8 PPi + 8 H+ + Bactoprenyl diphosphate | cytosol | 2.5.1.31 | ispU [BDGL_001457] | -
(2E,6E)-farnesyl-diphosphate:isopentenyl-diphosphate farnesyltranstransferase (adding 3 isopentenyl units) | 3 Isopentenyldiphosphate + Farnesyldiphosphate => 3 PPi + 3 H+ + all-trans-Hexaprenyl diphosphate | cytosol | 2.5.1.83 | - | -
1-Deoxy-D-xylulose-5-phosphate isomeroreductase | NADP + 2-C-methyl-D-erythritol4-phosphate <=> NADPH + H+ + 1-deoxy-D-xylulose5-phosphate | cytosol | 1.1.1.267 | dxr [BDGL_001455] | -
1-hydroxy-2-methyl-2-(E)-butenyl 4-diphosphate reductase (dmpp) | NADH + H+ + 1-Hydroxy-2-methyl-2-butenyl 4-diphosphate => H2O + NAD + DMAPP | cytosol | 1.17.1.2 | ispH [BDGL_002636] | -
isopentenyl-diphosphate:NAD+ oxidoreductase | NADH + H+ + 1-Hydroxy-2-methyl-2-butenyl 4-diphosphate => H2O + NAD + Isopentenyldiphosphate | cytosol | 1.17.1.2 | ispH [BDGL_002636] | -
CTP: 2-C-Methyl-D-erythritol 4-phosphate cytidylyltransferase | CTP + 2-C-methyl-D-erythritol4-phosphate <=> PPi + 4--cytidine5-diphospho-2-C-methyl-D-erythritol | cytosol | 2.7.7.60 | ispD [BDGL_001372] | -
ATP:4-(Cytidine 5'-diphospho)-2-C-methyl-D-erythritol 2-phosphotransferase | ATP + 4--cytidine5-diphospho-2-C-methyl-D-erythritol <=> ADP + H+ + 2-phospho-4--cytidine5-diphospho-2-C-methyl-D-erythritol | cytosol | 2.7.1.148 | ispE [BDGL_000101] | -
2-Phospho-4-(cytidine 5'-diphospho)-2-C-methyl-D-erythritol CMP-lyase (cyclizing) | 2-phospho-4--cytidine5-diphospho-2-C-methyl-D-erythritol <=> CMP + 2-C-methyl-D-erythritol2-4-cyclodiphosphate | cytosol | 4.6.1.12 | ispF [BDGL_001467] | -
isopentenyl-diphosphate:NAD(P)+ oxidoreductase | NADPH + H+ + 1-Hydroxy-2-methyl-2-butenyl 4-diphosphate => H2O + NADP + Isopentenyldiphosphate | cytosol | 1.17.1.2 | ispH [BDGL_002636] | -

Genes: ispH, dxr, ispF, ispE, ispD, ispA, ispU

Subsystem: Terpenoid backbone biosynthesis